One subsystem of AGORA2 Enterococcus faecalis TX0635 WH245, a genome-scale metabolic model of Enterococcus faecalis TX0635 WH245, version 2.01: 12 reactions and 19 genes.

- S-Adenosyl-L-homocysteine + H2O <-> Adenine + S-Ribosyl-L-homocysteine in the cytosol. S-adenosylhomocysteine nucleosidase reversible (EC 3.2.2.9), encoded by UMA_RS18860 and UMA_RS18860.
- S-Ribosyl-L-homocysteine -> 4,5-dihydroxy-2,3-pentanedione + L-homocysteine in the cytosol. S-ribosylhomocysteine cleavage enzyme (EC 4.4.1.21), encoded by UMA_RS12215.
- L-homocysteine + L-serine -> L-cystathionine + H2O in the cytosol. Cystathionine Beta-Synthase (EC 4.2.1.22), encoded by 749509.5.1489_5.peg or 749509.5.341_8.peg.
- L-cystathionine + H2O -> 2-Oxobutanoate + L-cysteine + Ammonium in the cytosol. Cystathionine G-Lyase (EC 4.4.1.1), encoded by UMA_RS08395.
- L-cysteine + H2O -> Hydrogen sulfide + Ammonium + Pyruvate in the cytosol. Cysteine Desulfhydrase (EC 4.4.1.1), encoded by UMA_RS08395 or (UMA_RS05995 or UMA_RS19860).
- O-Acetyl-L-serine + Hydrogen sulfide -> Acetate + L-cysteine + H+ in the cytosol. cysteine synthase (EC 2.5.1.47), encoded by 749509.5.1489_5.peg or 749509.5.341_8.peg.
- O-Acetyl-L-serine + Reduced thioredoxin + thiosulfate(2-) <-> Acetate + L-cysteine + H+ + Sulfite + Oxidized thioredoxin in the cytosol. cysteine synthase (Thiosulfate) (EC 2.5.1.47), encoded by UMA_RS14200.
- L-Methionine Sulfoxide + Reduced thioredoxin <-> H2O + L-methionine + Oxidized thioredoxin in the cytosol. L-methionine-S-oxide reductase, reversible (EC 1.8.4.13, 1.8.4.14), encoded by UMA_RS14675.
- ATP + H2O + L-methionine -> S-Adenosyl-L-methionine + phosphate + Diphosphate in the cytosol. Methionine Adenosyltransferase (EC 2.5.1.6), encoded by UMA_RS10100.
- L-cystathionine + H2O -> L-homocysteine + Ammonium + Pyruvate in the cytosol. cystathionine b-lyase (EC 4.4.1.8), encoded by 749509.5.2612_18.peg or 749509.5.3090_18.peg.
- Acetyl-CoA + L-serine -> O-Acetyl-L-serine + CoA in the cytosol. Serine acetyltransferase (EC 2.3.1.30), encoded by 749509.5.1021_3.peg or 749509.5.2790_2.peg or 749509.5.96_1.peg.
- L-serine -> Ammonium + Pyruvate in the cytosol. L-Serine Ammonia-Lyase Ec:4.3.1.17, encoded by (UMA_RS18985 or UMA_RS07005) and (UMA_RS18980 or UMA_RS07000).

Subsystem: Methionine and cysteine metabolism